One subsystem of GCA_025148125.1 (dienerlab/2026_strain_course), a genome-scale metabolic model of an organism or community that the file does not name: 3 reactions and 2 genes.

1. adenosylcobyric acid synthase (glutamine-hydrolysing), EC 6.3.5.10
   4 H2O + 4 ATP + 4 L-Glutamine + Adenosyl cobyrinate diamide -> 4 Phosphate + 4 H+ + 4 ADP + 4 L-Glutamate + Adenosylcobyric acid  (cytosol)
   Genes: CP102267_1_1390

2. adenosylcobyric acid:(R)-1-aminopropan-2-yl phosphate ligase, EC 6.3.1.10
   ATP + Adenosylcobyric acid + (R)-1-Aminopropan-2-yl phosphate -> Phosphate + H+ + ADP + Adenosyl cobinamide phosphate  (cytosol)
   Genes: CP102267_1_1388

3. adenosylcobyric acid:(R)-1-aminopropan-2-ol ligase (ADP-forming), EC 6.3.1.10
   ATP + Adenosylcobyric acid + 1-Aminopropan-2-ol -> Phosphate + H+ + ADP + Adenosyl cobinamide  (cytosol)
   Genes: CP102267_1_1388

Genes: CP102267_1_1390, CP102267_1_1388

Subsystem: adenosylcobinamide-GDP biosynthesis from cobyrinate a,c-diamide